L-asparagine biosynthesis III (tRNA-dependent) in an organism or community that the file does not name
Subsystem of Mada106 (Talon-Jost/SynCom), a genome-scale metabolic model of an organism or community that the file does not name. It holds 5 reactions and 7 genes.

1. L-Glutamine amidohydrolase (rxn00189_c0), EC 3.5.1.38, 3.5.1.2
   H2O + L-Glutamine => NH3 + L-Glutamate  (cytosol)
   Genes: gnl_DSMZ_unitig_0_quiver_consensus_1476268_1476846 and gnl_DSMZ_unitig_0_quiver_consensus_1856555_1855923 and gnl_DSMZ_unitig_0_quiver_consensus_214075_214731
   KEGG R00256; MetaNetX MNXR100030

2. D-Glutamine amidohydrolase (rxn01153_c0), EC 3.5.1.38, 3.5.1.2
   H2O + D-Glutamine => NH3 + D-Glutamate  (cytosol)
   Genes: gnl_DSMZ_unitig_0_quiver_consensus_1476268_1476846 and gnl_DSMZ_unitig_0_quiver_consensus_1856555_1855923 and gnl_DSMZ_unitig_0_quiver_consensus_214075_214731
   KEGG R01579; MetaNetX MNXR107063

3. L-Aspartate:tRNA(Asp) ligase (AMP-forming) (rxn06936_c0), EC 6.1.1.23
   ATP + L-Aspartate + tRNA(Asp) <=> PPi + H+ + AMP + L-Aspartyl-tRNA(Asp)  (cytosol)
   Genes: gnl_DSMZ_unitig_0_quiver_consensus_1814728_1812947
   KEGG R05577; MetaNetX MNXR96101

4. L-Aspartate:tRNAAsn ligase (AMP-forming) (rxn06433_c0), EC 6.1.1.23
   ATP + L-Aspartate + tRNA(Asn) => PPi + H+ + AMP + Asp-tRNA(Asn)  (cytosol)
   Genes: gnl_DSMZ_unitig_0_quiver_consensus_1814728_1812947
   KEGG R03647; MetaNetX MNXR96102

5. asparaginyl-tRNA synthase (glutamine-hydrolysing) (rxn90115_c0), EC 6.3.5.6
   2 H2O + ATP + L-Glutamine + Asp-tRNA(Asn) => Phosphate + 2 H+ + ADP + L-Glutamate + L-Asparagine + tRNA(Asn)  (cytosol)
   Genes: (gnl_DSMZ_unitig_0_quiver_consensus_3075997_3074657 or gnl_DSMZ_unitig_0_quiver_consensus_915389_916831) and gnl_DSMZ_unitig_0_quiver_consensus_916904_917767

Genes: gnl_DSMZ_unitig_0_quiver_consensus_1476268_1476846, gnl_DSMZ_unitig_0_quiver_consensus_1856555_1855923, gnl_DSMZ_unitig_0_quiver_consensus_214075_214731, gnl_DSMZ_unitig_0_quiver_consensus_1814728_1812947, gnl_DSMZ_unitig_0_quiver_consensus_3075997_3074657, gnl_DSMZ_unitig_0_quiver_consensus_915389_916831, gnl_DSMZ_unitig_0_quiver_consensus_916904_917767